One subsystem of 378_genome (pavan-kumar-s/community_modelling), a genome-scale metabolic model of an organism or community that the file does not name: 12 reactions and 6 genes.

1. pyruvate:NAD+ 2-oxidoreductase (CoA-acetylating), EC 1.8.1.4, 1.6.4.3
   Pyruvate + NAD + CoA => CO2 + NADH + Acetyl-CoA  (cytosol)
   Genes: NODE_1_475430_474087 or NODE_1_379679_381013 or NODE_1_473199_471877 or NODE_2_798226_799566
   KEGG R00209; MetaNetX MNXR102425

2. glycine synthase, EC 1.4.4.2
   NAD + Glycine + Tetrahydrofolate => CO2 + NADH + NH3 + 5-10-Methylenetetrahydrofolate  (cytosol)
   Genes: NODE_1_1589073_1591916 or NODE_1_475430_474087 or NODE_1_379679_381013 or NODE_2_798226_799566 or NODE_4_173908_174990
   KEGG R01221; MetaNetX MNXR100330

3. Dihydrolipoamide:NAD+ oxidoreductase, EC 1.8.1.4, 1.6.4.3
   NAD + Dihydrolipoamide <=> H+ + NADH + Lipoamide  (cytosol)
   Genes: NODE_1_475430_474087 or NODE_1_379679_381013 or NODE_2_798226_799566
   KEGG R01698; MetaNetX MNXR100066

4. 2-oxoadipate dehydrogenase complex, EC 1.8.1.4, 1.6.4.3
   H+ + NAD + CoA + 2-Oxoadipate => CO2 + NADH + Glutaryl-CoA  (cytosol)
   Genes: NODE_1_475430_474087 or NODE_1_473199_471877 or NODE_1_379679_381013 or NODE_2_798226_799566
   KEGG R01933; MetaNetX MNXR94818

5. 2-methylpropanoyl-CoA:enzyme N6-(dihydrolipoyl)lysine S-(2-methylpropanoyl)transferase, EC 2.3.1.168
   Isobutyryl-CoA + Dihydrolipoamide <=> CoA + S-(2-Methylpropionyl)-dihydrolipoamide  (cytosol)
   Genes: NODE_1_473199_471877

6. branched chain alpha-keto acid dehydrogenase E2 subunit (din3), EC 2.3.1.168
   Dihydrolipoamide + 2-Methylbutyryl-CoA <=> CoA + S-(2-Methylbutanoyl)-dihydrolipoamide  (cytosol)
   Genes: NODE_1_473199_471877

7. branched chain alpha-keto acid dehydrogenase E2 subunit (din3), EC 2.3.1.168
   Isovaleryl-CoA + Dihydrolipoamide <=> CoA + S-(3-Methylbutanoyl)-dihydrolipoamide  (cytosol)
   Genes: NODE_1_473199_471877

8. (S)-2-methylbutanoyl-CoA:enzyme N6-(dihydrolipoyl)lysine S-(2-methylbutanoyl)transferase, EC 2.3.1.168
   Dihydrolipoamide + 2-Methylbutyryl-CoA <=> CoA + S-(2-Methylbutanoyl)-dihydrolipoamide-E  (cytosol)
   Genes: NODE_1_473199_471877

9. dihydrolipoylprotein:NAD+ oxidoreductase, EC 1.8.1.4, 1.6.4.3
   NAD + Dihydrolipolprotein <=> H+ + NADH + Lipoylprotein  (cytosol)
   Genes: NODE_1_475430_474087 or NODE_1_379679_381013 or NODE_2_798226_799566
   KEGG R03815; MetaNetX MNXR100069

10. 3-methylbutanoyl-CoA:enzyme N6-(dihydrolipoyl)lysine S-(3-methylbutanoyl)transferase, EC 2.3.1.168
   Isovaleryl-CoA + Dihydrolipoamide <=> CoA + S-(3-Methylbutanoyl)-dihydrolipoamide-E  (cytosol)
   Genes: NODE_1_473199_471877

11. 2-Oxoglutarate dehydrogenase complex, EC 1.8.1.4, 1.6.4.3
   NAD + 2-Oxoglutarate + CoA => CO2 + NADH + Succinyl-CoA  (cytosol)
   Genes: NODE_1_475430_474087 or NODE_1_473199_471877 or NODE_1_379679_381013 or NODE_2_798226_799566
   KEGG R08549; MetaNetX MNXR95655

12. enzyme N6-(dihydrolipoyl)lysine:NAD+ oxidoreductase, EC 1.8.1.4, 1.6.4.3
   NAD + Dihydrolipoamide-E <=> H+ + NADH + Enzyme N6-(lipoyl)lysine  (cytosol)
   Genes: NODE_1_475430_474087 or NODE_1_379679_381013 or NODE_2_798226_799566

Subsystem: 2-oxoisovalerate decarboxylation to isobutanoyl-CoA